unknown_taxon_SEED_model (freiburgermsu/CommScores): Riboflavin metabolism
Organism: an organism or community that the file does not name
10 reactions and 12 genes.
The model file names no subsystems; reactions are grouped by the subsystem or pathway that their identifiers have in BiGG, VMH, KEGG or MetaCyc, so a group may be only a fragment of its pathway.

1. D ribulose 5 phosphate formate lyase L 3 4 dihydroxybutan 2 one 4 phosphate forming, EC 4.1.99.12
   D-Ribulose5-phosphate -> Formate + H+ + 3-4-dihydroxy-2-butanone4-phosphate  (cytosol)
   Genes: SF1_S9_assembly.RAST.CDS.1081 or SF1_S9_assembly.RAST.CDS.1081_mRNA

2. 5 amino 6 D ribitylaminouracil butanedionetransferase, EC 2.5.1.78
   4--1-D-Ribitylamino-5-aminouracil + 3-4-dihydroxy-2-butanone4-phosphate -> 2 H2O + Phosphate + H+ + 6-7-Dimethyl-8--1-D-ribityllumazine  (cytosol)
   Genes: SF1_S9_assembly.RAST.CDS.2695 or SF1_S9_assembly.RAST.CDS.2695_mRNA

3. 6 7 Dimethyl 8 1 D ribityllumazine 6 7 dimethyl 8 1 D ribityllumazine 2 3 butanediyltransferase, EC 2.5.1.9
   H+ + 2 6-7-Dimethyl-8--1-D-ribityllumazine -> Riboflavin + 4--1-D-Ribitylamino-5-aminouracil  (cytosol)
   Genes: SF1_S9_assembly.RAST.CDS.838 or SF1_S9_assembly.RAST.CDS.838_mRNA

4. ATP:riboflavin 5'-phosphotransferase, EC 2.7.1.26
   ATP + Riboflavin <-> ADP + FMN + H+  (cytosol)
   Genes: SF1_S9_assembly.RAST.CDS.2357

5. ATP:FMN adenylyltransferase, EC 2.7.7.2
   ATP + FMN -> PPi + FAD  (cytosol)
   Genes: SF1_S9_assembly.RAST.CDS.2357

6. GTP 7 8 8 9 dihydrolase diphosphate forming, EC 3.5.4.25
   3 H2O + GTP -> PPi + Formate + 3 H+ + 2,5-Diamino-6-(5'-phosphoribosylamino)-4-pyrimidineone  (cytosol)
   Genes: SF1_S9_assembly.RAST.CDS.1721 or SF1_S9_assembly.RAST.CDS.1721_mRNA

7. 2 5 Diamino 6 hydroxy 4 5 phosphoribosylamino pyrimidine 2 aminohydrolase, EC 3.5.4.26
   H2O + H+ + 2,5-Diamino-6-(5'-phosphoribosylamino)-4-pyrimidineone -> NH3 + 5-Amino-6--5-phosphoribosylaminouracil  (cytosol)
   Genes: SF1_S9_assembly.RAST.CDS.2696

8. 5-amino-6-(5-phosphoribitylamino)uracil:NADP+ 1'-oxidoreductase, EC 1.1.1.193
   NADP + 5-Amino-6--5-phosphoribitylaminouracil <-> NADPH + H+ + 5-Amino-6--5-phosphoribosylaminouracil  (cytosol)
   Genes: SF1_S9_assembly.RAST.CDS.2696

9. 2,5-diamino-6-ribitylamino-4(3H)-pyrimidinone 5'-phosphate deaminase, EC 3.5.4.-
   H2O + H+ + 2,5-diamino-6-ribitylamino-4(3H)-pyrimidinone 5'-phosphate -> NH3 + 5-Amino-6--5-phosphoribitylaminouracil  (cytosol)
   Genes: SF1_S9_assembly.RAST.CDS.2696

10. pyrimidine phosphatase, EC 3.1.3.-, 3.1.3.104
   H2O + 5-Amino-6--5-phosphoribitylaminouracil -> Phosphate + 4--1-D-Ribitylamino-5-aminouracil  (cytosol)
   Genes: SF1_S9_assembly.RAST.CDS.3033 or SF1_S9_assembly.RAST.CDS.3033_mRNA

Genes: SF1_S9_assembly.RAST.CDS.1081, SF1_S9_assembly.RAST.CDS.1081_mRNA, SF1_S9_assembly.RAST.CDS.1721, SF1_S9_assembly.RAST.CDS.1721_mRNA, SF1_S9_assembly.RAST.CDS.3033, SF1_S9_assembly.RAST.CDS.3033_mRNA, SF1_S9_assembly.RAST.CDS.2357, SF1_S9_assembly.RAST.CDS.2695, SF1_S9_assembly.RAST.CDS.2695_mRNA, SF1_S9_assembly.RAST.CDS.838, SF1_S9_assembly.RAST.CDS.838_mRNA, SF1_S9_assembly.RAST.CDS.2696